One subsystem of Path2Models BMID000000140215, a genome-scale metabolic model of Streptococcus equi subsp. equi (strain 4047): 21 reactions and 14 genes.
The model assigns no subsystems; reactions are grouped by the KEGG pathway of their KEGG reaction, so a group may be only a fragment of its pathway. Arrows are two-way because the pipeline did not curate directions.

- H2O + L-glutamine zwitterion + 5-phosphoribosyl diphosphate <-> diphosphate(3-) + 5-phosphonato-D-ribosylaminium(1-) + L-glutamate in the intracellular. 5-phosphoribosylamine:diphosphate phospho-alpha-D-ribosyltransferase (glutamate-amidating) (EC 2.4.2.14), encoded by SEQ_0027.
- H2O + 2 ATP + L-glutamine zwitterion + bicarbonate <-> 2 H(+) + carbamoyl phosphate(2-) + 2 ADP + L-glutamate + phosphate in the intracellular. hydrogen-carbonate:L-glutamine amido-ligase (ADP-forming, carbamate-phosphorylating) (EC 6.3.5.5), encoded by SEQ_1313 or SEQ_1314.
- H(+) + N-carbamoyl-L-aspartate(2-) + phosphate <-> carbamoyl phosphate(2-) + L-aspartate(1-) in the intracellular. carbamoyl-phosphate:L-aspartate carbamoyltransferase (EC 2.1.3.2), encoded by SEQ_1315.
- H(+) + IMP(2-) + L-aspartate(1-) + GTP <-> 2 H(+) + GDP(2-) + N(6)-(1,2-dicarboxylatoethyl)-AMP(4-) + phosphate in the intracellular. IMP:L-aspartate ligase (GDP-forming) (EC 6.3.4.4), encoded by SEQ_2113.
- AMP + fumarate(2-) <-> N(6)-(1,2-dicarboxylatoethyl)-AMP(4-) in the intracellular. N6-(1,2-dicarboxyethyl)AMP AMP-lyase (fumarate-forming) (EC 4.3.2.2), encoded by SEQ_0037.
- H(+) + diphosphate(3-) + AMP + L-asparagine zwitterion <-> NH4(+) + ATP + L-aspartate(1-) in the intracellular. L-aspartate:ammonia ligase (AMP-forming) (EC 6.3.1.1, 6.3.5.4), encoded by SEQ_0603 or SEQ_0455.
- NH4(+) + L-aspartate(1-) <-> L-asparagine zwitterion + H2O in the intracellular. L-Asparagine amidohydrolase (EC 3.5.1.1, 3.5.1.38, 3.5.5.4), encoded by SEQ_0455 or SEQ_0603.
- H2O + ATP + L-glutamine zwitterion + L-aspartate(1-) <-> H(+) + diphosphate(3-) + AMP + L-asparagine zwitterion + L-glutamate in the intracellular. L-aspartate:L-glutamine amido-ligase (AMP-forming) (EC 6.3.5.4), encoded by SEQ_0455 or SEQ_0603.
- pyruvate + L-glutamate <-> 2-oxoglutarate + L-alanine zwitterion in the intracellular. L-Alanine:2-oxoglutarate aminotransferase (EC 2.6.1.2), encoded by SEQ_0458.
- H2O + NADP(+) + L-glutamate <-> H(+) + NH4(+) + 2-oxoglutarate + NADPH in the intracellular. L-Glutamate:NADP+ oxidoreductase (deaminating) (EC 1.4.1.13, 1.4.1.2, 1.4.1.3, 1.4.1.4), encoded by SEQ_1280.
- H2O + NAD(+) + L-glutamate <-> H(+) + NADH(2-) + NH4(+) + 2-oxoglutarate in the intracellular. L-glutamate:NAD+ oxidoreductase (deaminating) (EC 1.4.1.2, 1.4.1.3, 1.4.1.4), encoded by SEQ_1280.
- H(+) + NADH(2-) + 2-oxoglutarate + L-glutamine zwitterion <-> NAD(+) + 2 L-glutamate in the intracellular. L-glutamate:NAD+ oxidoreductase (transaminating) (EC 1.4.1.14), encoded by SEQ_1280.
- H(+) + L-glutamine zwitterion + ADP + phosphate <-> NH4(+) + ATP + L-glutamate in the intracellular. L-Glutamate:ammonia ligase (ADP-forming) (EC 6.3.1.2), encoded by SEQ_0351.
- L-glutamine zwitterion + beta-D-fructofuranose 6-phosphate(2-) <-> 2-ammonio-2-deoxy-D-glucopyranose 6-phosphate(1-) + L-glutamate in the intracellular. L-glutamine:D-fructose-6-phosphate isomerase (deaminating) (EC 2.6.1.16), encoded by SEQ_1014 or SEQ_0683.
- H2O + L-glutamine zwitterion <-> NH4(+) + L-glutamate in the intracellular. L-Glutamine amidohydrolase (EC 1.4.1.13, 1.4.7.1, 3.5.1.2, 3.5.1.38, 4.3.3.6, 6.3.5.4, 6.3.5.5), encoded by SEQ_0351.
- H(+) + 2-oxoglutarate + L-glutamine zwitterion + NADPH <-> NADP(+) + 2 L-glutamate in the intracellular. L-Glutamate:NADP+ oxidoreductase (transaminating) (EC 1.4.1.13), encoded by SEQ_1280.
- oxaloacetate + L-glutamate <-> 2-oxoglutarate + L-aspartate(1-) in the intracellular. L-Aspartate:2-oxoglutarate aminotransferase (EC 2.6.1.1), encoded by SEQ_0458.
- pyruvate + L-aspartate(1-) <-> L-alanine zwitterion + oxaloacetate in the intracellular. L-alanine:oxaloacetate aminotransferase (EC 2.6.1.12), encoded by SEQ_0458.
- pyruvate + glycine <-> L-alanine zwitterion + glyoxylate in the intracellular. L-Alanine:glyoxylate aminotransferase (EC 2.6.1.44), encoded by SEQ_0458.
- H2O + L-alanine zwitterion + NAD(+) <-> H(+) + NADH(2-) + NH4(+) + pyruvate in the intracellular. L-Alanine:NAD+ oxidoreductase (deaminating) (EC 1.4.1.1), encoded by SEQ_0458.
- 3 H(+) + carbamoyl phosphate(2-) + 2 ADP + phosphate <-> CO(2) + NH4(+) + H2O + 2 ATP in the intracellular. Carbon-dioxide:ammonia ligase (ADP-forming,carbamate-phosphorylating) (EC 6.3.4.16), encoded by SEQ_0602.

Subsystem: Alanine, aspartate and glutamate metabolism